One subsystem of Path2Models BMID000000142451, a genome-scale metabolic model of Streptomyces albus J1074: 5 reactions and 10 genes.
The model assigns no subsystems; reactions are grouped by the KEGG pathway of their KEGG reaction, so a group may be only a fragment of its pathway. Arrows are two-way because the pipeline did not curate directions.

1. ATP:(R)-glycerate 3-phosphotransferase, EC 2.7.1.31
   H(+) + 3-phospho-D-glycerate + ADP <-> D-glycerate + ATP  (intracellular)
   Genes: XNR_0463 or XNR_4735

2. acyl-CoA:1-acyl-sn-glycerol-3-phosphate 2-O-acyltransferase, EC 2.3.1.51
   a 1,2-diacylglycerol-3-phosphate + CoA <-> 1-acyl-sn-glycerol 3-phosphate + acyl-CoA  (intracellular)
   Genes: XNR_4758 or XNR_5063 or XNR_5281 or XNR_5575

3. ATP:glycerone phosphotransferase, EC 2.7.1.29
   H(+) + ADP + glycerone phosphate <-> ATP + glycerone  (intracellular)
   Genes: XNR_4678 or XNR_4679

4. ATP:glycerol 3-phosphotransferase, EC 2.7.1.30
   H(+) + sn-glycerol 3-phosphate(2-) + ADP <-> ATP + alditol  (intracellular)
   Genes: XNR_5168 or XNR_5754

5. sn-glycerol-3-phosphate phosphohydrolase, EC 3.1.3.21
   H2O + sn-glycerol 3-phosphate(2-) <-> alditol + phosphate  (intracellular)
   Genes: XNR_5168 or XNR_5754

Genes: XNR_0463, XNR_4735, XNR_4758, XNR_5063, XNR_5281, XNR_5575, XNR_4678, XNR_4679, XNR_5168, XNR_5754

Subsystem: Glycerolipid metabolism